A KEGG organism pathway
Organism: Arthrobacter sp. PGP41 (Prokaryotes > Bacteria > Actinomycetota > Arthrobacter)
Projected from a reference pathway through KEGG orthologs, so not all of it need apply to this organism.

Reaction sequence 1 (genes listed for only part of it):
(1) L-Lysine => Cadaverine. L-Lysine <=> Cadaverine + CO2 (R00462, EC 4.1.1.18). Catalysed by lysine decarboxylase: C3B78_01900.
(2) Cadaverine => N-Hydroxycadaverine. Cadaverine + FADH2 + Oxygen <=> N-Hydroxycadaverine + FAD + H2O (R13598, EC 1.14.13.-). Catalysed by putrescine/cadaverine/1,3-diaminopropane N-hydroxylase: C3B78_01905.
(3) N-Hydroxycadaverine => N1-Hydroxy-N1-succinylcadaverine. N-Hydroxycadaverine + Succinyl-CoA <=> N1-Hydroxy-N1-succinylcadaverine + CoA (R13599, EC 2.3.1.-). Catalysed by hydroxycadaverine acyltransferase: C3B78_01910.
(4) N1-Hydroxy-N1-succinylcadaverine => Desferrioxamine G1. 3 N1-Hydroxy-N1-succinylcadaverine + ATP <=> Desferrioxamine G1 + Diphosphate + AMP + H2O (R13601, EC 6.3.2.-). Catalysed by desferrioxamine E synthetase: C3B78_01915.
(5) Desferrioxamine G1 => Desferrioxamine E. Desferrioxamine G1 + ATP <=> Desferrioxamine E + Diphosphate + AMP (R13602, EC 2.3.1.-). Catalysed by desferrioxamine E synthetase: C3B78_01915.
(6) From the product of step 2: N-Hydroxycadaverine => N-Hydroxy-N-acetylcadaverine. N-Hydroxycadaverine + Acetyl-CoA <=> N-Hydroxy-N-acetylcadaverine + CoA (R13600). Catalysed by hydroxycadaverine acyltransferase: C3B78_01910.
(7) N-Hydroxy-N-acetylcadaverine + N1-Hydroxy-N1-succinylcadaverine => Deferoxamine. Reaction R13603. No gene is listed for this step.

The pathway described above: Biosynthesis of various siderophores - Arthrobacter sp. PGP41
KEGG pathway arth00975
Class: Metabolism > Biosynthesis of other secondary metabolites

Modules complete in this genome:
- Deferoxamine biosynthesis, lysine => deferoxamine E/B (M01053)
